One subsystem of bin_022 (David-Lee86/min-com-choc), a genome-scale metabolic model of an organism or community that the file does not name: 4 reactions and 2 genes.

- S-adenosyl-L-methionine + uroporphyrinogen-III → H+ + S-adenosyl-L-homocysteine + precorrin-1 in the cytosol. S-adenosyl-L-methionine:uroporphyrinogen-III C-methyltransferase, no gene assigned.
- S-adenosyl-L-methionine + precorrin-1 → S-adenosyl-L-homocysteine + precorrin-2 in the cytosol. S-adenosyl-L-methionine:precorrin-1 C-methyltransferase, no gene assigned.
- precorrin-2 + NAD+ → 2 H+ + sirohydrochlorin + NADH in the cytosol. S-Adenosyl-L-methionine:uroporphyrin-III C-methyltransferase, encoded by (bin_022_contig10_100_1521_-) or (bin_022_contig46_183207_184742_-).
- sirohydrochlorin + Fe2+ → 2 H+ + siroheme in the cytosol. S-Adenosyl-L-methionine:uroporphyrin-III C-methyltransferase, encoded by (bin_022_contig10_100_1521_-) or (bin_022_contig46_183207_184742_-).

Genes: bin_022_contig10_100_1521_-, bin_022_contig46_183207_184742_-

Subsystem: siroheme biosynthesis